phenylethylamine degradation I in an organism or community that the file does not name
Subsystem of BP (cumbof/muODE), a genome-scale metabolic model of an organism or community that the file does not name. It holds 18 reactions and 1 gene.

- H2O + O2 + Tryptamine => NH3 + H2O2 + Indoleacetaldehyde in the cytosol. Tryptamine:oxygen oxidoreductase(deaminating)(flavin-containing) (EC 1.4.3.4), encoded by ABXX02000001_1_452.
- H2O + O2 + Tyramine => NH3 + H2O2 + 4-Hydroxyphenylacetaldehyde in the cytosol. Tyramine:oxygen oxidoreductase(deaminating)(flavin-containing) (EC 1.4.3.4), encoded by ABXX02000001_1_452.
- H2O + O2 + Aminoacetone => NH3 + H2O2 + 2-Oxopropanal in the cytosol. Aminoacetone:oxygen oxidoreductase(deaminating)(flavin-containing) (EC 1.4.3.4), encoded by ABXX02000001_1_452.
- H2O + O2 + Arterenol => NH3 + H2O2 + 3,4-Dihydroxymandelaldehyde in the cytosol. 4-[(1R)-2-Amino-1-hydroxyethyl]-1,2-benzenediol:oxygen oxidoreductase(deaminating)(flavin-containing) (EC 1.4.3.4), encoded by ABXX02000001_1_452.
- H2O + O2 + Phenethylamine => NH3 + H2O2 + alpha-Tolualdehyde in the cytosol. Phenethylamine:oxygen oxidoreductase (deaminating) (EC 1.4.3.4), encoded by ABXX02000001_1_452.
- H2O + O2 + Serotonin => NH3 + H2O2 + 5-Hydroxyindoleacetaldehyde in the cytosol. 5-Hydroxytryptamine:oxygen oxidoreductase(deaminating)(flavin-containing) (EC 1.4.3.4), encoded by ABXX02000001_1_452.
- H2O + O2 + L-Adrenaline => H2O2 + Methanamine + 3,4-Dihydroxymandelaldehyde in the cytosol. 4-[(1R)-1-Hydroxy-2-(methylamino)ethyl]-1,2-benzenediol:oxygen oxidoreductase(deaminating)(flavin-containing) (EC 1.4.3.4), encoded by ABXX02000001_1_452.
- H2O + O2 + N-Acetylputrescine => NH3 + H2O2 + N4-Acetylaminobutanal in the cytosol. N-Acetylputrescine:oxygen oxidoreductase(deaminating)(flavin-containing) (EC 1.4.3.4), encoded by ABXX02000001_1_452.
- H2O + O2 + Dopamine => NH3 + H2O2 + Protocatechuatealdehyde in the cytosol. 4-(2-Aminoethyl)-1,2-benzenediol:oxygen oxidoreductase(deaminating)(flavin-containing) (EC 1.4.3.4), encoded by ABXX02000001_1_452.
- H2O + O2 + 3-Methylhistamine => NH3 + H2O2 + Methylimidazoleacetaldehyde in the cytosol. N-Methylhistamine:oxygen oxidoreductase (deaminating) (copper-containing) (EC 1.4.3.4), encoded by ABXX02000001_1_452.
- H2O + O2 + 3-Methoxytyramine => NH3 + H2O2 + 3-Methoxy-4-hydroxyphenylacetaldehyde in the cytosol. 3-Methoxytyramine:oxygen oxidoreductase (deaminating) (copper-containing) (EC 1.4.3.4), encoded by ABXX02000001_1_452.
- H2O + O2 + L-Normetanephrine => NH3 + H2O2 + 3-Methoxy-4-hydroxyphenylglycolaldehyde in the cytosol. L-Normetanephrine:oxygen oxidoreductase (deaminating) (copper-containing) (EC 1.4.3.4), encoded by ABXX02000001_1_452.
- H2O + O2 + L-Metanephrine => H2O2 + Methanamine + 3-Methoxy-4-hydroxyphenylglycolaldehyde in the cytosol. L-Metanephrine:oxygen oxidoreductase (deaminating) (flavin-containing) (EC 1.4.3.4), encoded by ABXX02000001_1_452.
- O2 + 3-Hydroxykynurenamine => NH3 + H2O2 + Quinoline-4,8-diol in the cytosol. 3-Hydroxykynurenamine:oxygen oxidoreductase(deaminating)(flavin-containing) (EC 1.4.3.4), encoded by ABXX02000001_1_452.
- O2 + 5-Hydroxykynurenamine => NH3 + H2O2 + Quinoline-4,6-diol in the cytosol. 5-Hydroxykynurenamine:oxygen oxidoreductase(deaminating)(flavin-containing) (EC 1.4.3.4), encoded by ABXX02000001_1_452.
- H2O + O2 + Didemethylcitalopram => NH3 + H2O2 + Citalopram aldehyde in the cytosol. didemethylcitalopram:oxygen oxidoreductase(deaminating)(flavin-containing) (EC 1.4.3.4), encoded by ABXX02000001_1_452.
- H2O + O2 + Citalopram => H2O2 + Citalopram aldehyde + (CH3)2NH in the cytosol. Citalopram:oxygen oxidoreductase(deaminating)(flavin-containing) (EC 1.4.3.4), encoded by ABXX02000001_1_452.
- H2O + O2 + Demethylcitalopram => H2O2 + Methanamine + Citalopram aldehyde in the cytosol. Demethylcitalopram:oxygen oxidoreductase(deaminating)(flavin-containing) (EC 1.4.3.4), encoded by ABXX02000001_1_452.